blankName (saracardoso/Metabolic_Models): Valine, leucine, and isoleucine metabolism
Organism: Homo sapiens
52 reactions and 48 genes.

- AKG + valine → 3-methyl-2-oxobutyrate + glutamate in the cytosol. MAR03747 (EC 2.6.1.42), encoded by BCAT1.
- 3-methyl-2-oxobutyrate + H+ + NADH ⇌ NAD+ + 2-Hydroxy-Isovalerate in the cytosol. Formation of 2-Hydroxy-Isovalerate (EC 1.1.1.27), encoded by (LDHB and LDHA) or LDHB or LDHA or UEVLD or LDHC or LDHAL6A or LDHAL6B. PMID 1429566.
- AKG + isoleucine → 2-oxo-3-methylvalerate + glutamate in the cytosol. MAR03777 (EC 2.6.1.42), encoded by BCAT1.
- 2-oxo-3-methylvalerate + H+ + NADH → NAD+ + 2-Hydroxy-3-Methyl-Valerate in the cytosol. Formation of 2-Hydroxy-3-Methyl-Valerate (EC 1.1.1.27), encoded by (LDHB and LDHA) or LDHB or LDHA or UEVLD or LDHC or LDHAL6A or LDHAL6B. PMID 1429566. Closed in the default model.
- 2-methyl-3-oxopropanoate + H2O + NAD+ → 2 H+ + methylmalonate + NADH in the cytosol. MAR04797 (EC 1.2.1.3), encoded by ALDH3A2 or ALDH2 or ALDH1B1 or ALDH9A1 or ALDH7A1. PMID 10947204, 10989432, 1527093, 16683190, 8120000, 8155713, 8634152, 9787093. Closed in the default model.
- AKG + leucine → 4-methyl-2-oxopentanoate + glutamate in the cytosol. MAR06923 (EC 2.6.1.42, 2.6.1.6), encoded by BCAT1. Closed in the default model.
- 4-methyl-2-oxopentanoate + O2 → beta-hydroxy-beta-methylbutyrate + CO2 in the cytosol. MAR06924 (EC 1.13.11.-), encoded by ALOXE3 or ALOX12B or IDO2. PMID 11027593, 11027593, 11027593, 11027593.
- 3-methylcrotonyl-CoA + ubiquinol → isovaleryl-CoA + ubiquinone in the mitochondria. MAR03769 (EC 1.3.8.4), encoded by IVD. PMID 3597357, 9214289. Closed in the default model.
- 3-methylcrotonyl-CoA + ATP + HCO3- → 3-methylglutaconyl-CoA + ADP + H+ + Pi in the mitochondria. MAR03773 (EC 6.4.1.4), encoded by MCCC1 and MCCC2. PMID 11401427. Closed in the default model.
- 3-methylglutaconyl-CoA + H2O ⇌ HMG-CoA in the mitochondria. MAR03775 (EC 4.2.1.18), encoded by AUH. PMID 3071703.
- 3-methylglutaconyl-CoA + H2O → CoA + H+ + 3-Methyl-Glutaconate in the mitochondria. Formation of 3-Methyl-Glutaconate, no gene assigned. PMID 7603789.
- 2-methyl-3-oxopropanoate + H2O + O2 → H+ + H2O2 + methylmalonate in the cytosol. MAR03790 (EC 1.2.3.1), encoded by AOX1. PMID 11569919, 16143537. Closed in the default model.
- glycine + phenylacetyl-CoA → CoA + H+ + Phenylacetylglycine_phacgly in the cytosol. Glycine N-Acyltransferase, Phenylacetate (EC 2.3.1.13), no gene assigned. Closed in the default model.
- H2O + HMG-CoA → CoA + H+ + 3-Hydroxy-3-Methyl-Glutarate in the cytosol. Formation of 3-Hydroxy-3-Methyl-Glutarate, no gene assigned. PMID 11755680, 20470824.
- H+ + NADPH + 3-Methyl-Glutaconate → NADP+ + 3-Methyl-Glutarate in the cytosol. Formation of 3-Methyl-Glutarate, no gene assigned. PMID 20882351, 21050883. Closed in the default model.
- H2O + 3-Hydroxyisovaleryl Coenzyme A → CoA + H+ + 3-Hydroxyisovaleric Acid in the mitochondria. Formation of 3-Hydroxy-Isovalerate, no gene assigned. PMID 4684367, 7116632. Closed in the default model.
- 2-methylacetoacetyl-CoA + CoA → acetyl-CoA + propanoyl-CoA in the mitochondria. MAR03206 (EC 2.3.1.16), encoded by HADHA and HADHB and ACAA2. PMID 10064897, 1121274, 15043762, 2575092, 6378901, 7958339.
- acetyl-CoA + isoleucine → CoA + H+ + Acetyl Isoleucine (Chemspider Id: 9964364) in the mitochondria. Acetylation of Isoleucine, no gene assigned. PMID 24816252. Closed in the default model.
- acetyl-CoA + leucine → CoA + H+ + N-Acetylleucine in the mitochondria. Acetylation of Leucine, no gene assigned. PMID 24816252. Closed in the default model.
- ATP + HCO3- + propanoyl-CoA → ADP + H+ + methylmalonyl-CoA + Pi in the mitochondria. MAR03208 (EC 6.4.1.3), encoded by PCCB and PCCA. PMID 2740237, 6765947.
- methylmalonyl-CoA → (R)-methylmalonyl-CoA in the mitochondria. MAR03213 (EC 5.1.99.1), encoded by MCEE. PMID 11481338, 2862845, 3071715, 13934211, 11481338.
- (R)-methylmalonyl-CoA → succinyl-CoA in the mitochondria. MAR03215 (EC 5.4.99.2), encoded by MMUT. PMID 2453061, 6124211, 9285782.
- H+ + methylmalonyl-CoA → CO2 + propanoyl-CoA in the mitochondria. MAR08787 (EC 4.1.1.9), encoded by MLYCD. Closed in the default model.
- propanoyl-CoA + ubiquinone → acrylyl-CoA + ubiquinol in the mitochondria. MAR03211 (EC 1.3.8.7), encoded by ACADM. PMID 10502673, 3597357, 4062874.
- AMP + H+ + propanoyl-CoA → CoA + propinol adenylate in the mitochondria. MAR03796 (EC 6.2.1.1, 6.2.1.17), encoded by ACSS3 or ACSS2 or ACSS1. PMID 10843999, 1924964, 2009071, 2884217, 7341659. Closed in the default model.
- H2O + methylmalonyl-CoA ⇌ CoA + H+ + methylmalonate in the mitochondria. (S)-Methylmalonyl Coenzyme A Hydrolase (EC 3.1.2.17), no gene assigned. PMID 3071714, 6885824.
- CoA + H+ + methylmalonate → (R)-methylmalonyl-CoA + H2O in the mitochondria. MAR03763 (EC 3.1.2.17, 1.2.1.18), encoded by ALDH6A1. PMID 3071714, 6885824. Closed in the default model.
- AKG + valine → 3-methyl-2-oxobutyrate + glutamate in the mitochondria. MAR03744 (EC 2.6.1.42), encoded by BCAT2. PMID 12234469, 12504794, 8938168, 9681479, 974100. Closed in the default model.
- 3-methyl-2-oxobutyrate + CoA + NAD+ → CO2 + isobutyryl-CoA + NADH in the mitochondria. MAR03748 (EC 1.2.1.25), encoded by BCKDHB and TMEM91 and BCKDHA. Closed in the default model.
- isobutyryl-CoA + ubiquinone → methacrylyl-CoA + ubiquinol in the mitochondria. MAR03751 (EC 1.3.8.1, 1.3.99.12), encoded by ACADS or ACADSB. PMID 12855692, 6401712, 6874697, 3597357. Closed in the default model.
- H2O + methacrylyl-CoA → 3-hydroxyisobutyryl-CoA in the mitochondria. MAR03753 (EC 4.2.1.17), encoded by HADHA and EHHADH and ECHS1. PMID 10671535, 12467702.
- 3-hydroxyisobutyryl-CoA + H2O → 3-hydroxyisobutyrate + CoA + H+ in the mitochondria. MAR03755 (EC 3.1.2.4), encoded by HIBCH. PMID 11580916, 8188708.
- 3-hydroxyisobutyrate + NAD+ → 2-methyl-3-oxopropanoate + H+ + NADH in the mitochondria. MAR03757 (EC 1.1.1.31, 1.1.1.35), encoded by HSD17B10 or HIBADH or HADH. PMID 10329704, 10989433, 16466957, 16794601, 6773478, 8313870, 8687463.
- 2-methyl-3-oxopropanoate + CoA + NAD+ → (R)-methylmalonyl-CoA + H+ + NADH in the mitochondria. MAR03761 (EC 1.2.1.18), encoded by ALDH6A1. PMID 10989432, 2768248.
- 2-methyl-3-oxopropanoate + CoA + NAD+ → CO2 + NADH + propanoyl-CoA in the mitochondria. MAR03795 (EC 1.2.1.27), encoded by ALDH6A1. PMID 10989432, 1527093, 2768248, 8120000. Closed in the default model.
- 2-methyl-3-oxopropanoate + glutamate ⇌ AKG + L-3-amino-isobutanoate in the mitochondria. MAR08088 (EC 2.6.1.22), encoded by ABAT.
- AKG + isoleucine → 2-oxo-3-methylvalerate + glutamate in the mitochondria. MAR03778 (EC 2.6.1.42), encoded by BCAT2. PMID 12234469, 12504794, 8938168, 9681479, 974100. Closed in the default model.
- 2-oxo-3-methylvalerate + H+ + lipoamide → CO2 + S-(2-methylbutanoyl)-dihydrolipoamide in the mitochondria. MAR06419 (EC 1.2.4.4), encoded by BCKDHB and TMEM91 and BCKDHA. PMID 11839747, 12387880, 15576032. Closed in the default model.
- CoA + S-(2-methylbutanoyl)-dihydrolipoamide → 2-methylbutyryl-CoA + dihydrolipoamide in the mitochondria. MAR06420 (EC 2.3.1.168), encoded by DBT. PMID 1943690. Closed in the default model.
- 2-methylbutyryl-CoA + ubiquinone → tiglyl-CoA + ubiquinol in the mitochondria. MAR03783 (EC 1.3.8.1, 1.3.99.12), encoded by ACADS or ACADSB. PMID 6401712. Closed in the default model.
- H2O + tiglyl-CoA → (S)-3-hydroxy-2-methylbutyryl-CoA in the mitochondria. MAR03785 (EC 4.2.1.17), encoded by HADHA and EHHADH and ECHS1. PMID 10671535, 12467702.
- (S)-3-hydroxy-2-methylbutyryl-CoA + NAD+ ⇌ 2-methylacetoacetyl-CoA + H+ + NADH in the mitochondria. MAR03823 (EC 1.1.1.178, 1.1.1.35), encoded by HSD17B10 or HADH. PMID 10329704, 7639524, 8687463.
- (S)-3-hydroxy-2-methylbutyryl-CoA + H2O → CoA + H+ + 2-Methyl-3-Hydroxy-Butyrate in the mitochondria. Formation of 2-Methyl-3-Hydroxy-Butyrate, no gene assigned. PMID 10755375, 1861461, 8487503. Closed in the default model.
- 2-oxo-3-methylvalerate + CoA + NAD+ → 2-methylbutyryl-CoA + CO2 + NADH in the mitochondria. MAR03780 (EC 1.2.1.25), encoded by BCKDHB and TMEM91 and BCKDHA. Closed in the default model.
- 2-methyl-3-oxopropanoate + glutamate ⇌ AKG + D-3-amino-isobutanoate in the mitochondria. MAR03792 (EC 2.6.1.22, 2.6.1.40), encoded by AGXT2 or ABAT. PMID 5773299.
- AKG + leucine → 4-methyl-2-oxopentanoate + glutamate in the mitochondria. MAR03765 (EC 2.6.1.42, 2.6.1.6), encoded by BCAT2. PMID 12234469, 12504794, 8938168, 9681479, 974100. Closed in the default model.
- 4-methyl-2-oxopentanoate + H+ + lipoamide → CO2 + S-(3-methylbutanoyl)-dihydrolipoamide in the mitochondria. MAR06421 (EC 1.2.4.4), encoded by BCKDHB and TMEM91 and BCKDHA. PMID 11839747, 12387880, 15576032. Closed in the default model.
- CoA + S-(3-methylbutanoyl)-dihydrolipoamide → dihydrolipoamide + isovaleryl-CoA in the mitochondria. MAR06422 (EC 2.3.1.168), encoded by DBT. PMID 1943690. Closed in the default model.
- 4-methyl-2-oxopentanoate + CoA + NAD+ → CO2 + isovaleryl-CoA + NADH in the mitochondria. MAR03767 (EC 1.2.1.25), encoded by BCKDHB and TMEM91 and BCKDHA.
- 2-methyl-3-oxopropanoate + H2O + NAD+ → 2 H+ + methylmalonate + NADH in the mitochondria. MAR03759 (EC 1.2.1.3, 1.2.3.1), encoded by ALDH3A2 or ALDH2 or ALDH1B1 or AOX1 or ALDH9A1 or ALDH7A1. PMID 10947204, 10989432, 1527093, 16683190, 8120000, 8155713, 8634152, 9787093. Closed in the default model.
- 3-methyl-2-oxobutyrate + H+ + lipoamide → CO2 + S-(2-methylpropanoyl)-dihydrolipoamide in the mitochondria. MAR06416 (EC 1.2.4.4), encoded by BCKDHB and TMEM91 and BCKDHA. PMID 11839747, 12387880, 15576032. Closed in the default model.
- CoA + S-(2-methylpropanoyl)-dihydrolipoamide → dihydrolipoamide + isobutyryl-CoA in the mitochondria. MAR06417 (EC 2.3.1.168), encoded by DBT. PMID 9665099, 2699399, 9665099, 2699399. Closed in the default model.